One subsystem of GCF_000011065.1-checkpoint (canc1993/cheshire-gapfilling), a genome-scale metabolic model of an organism or community that the file does not name: 18 reactions and 18 genes.
The model file names no subsystems; reactions are grouped by the subsystem or pathway that their identifiers have in BiGG, VMH, KEGG or MetaCyc, so a group may be only a fragment of its pathway.

1. Alkaline phosphatase  Dihydroneopterin, EC 3.1.3.1
   2-Amino-4-hydroxy-6-(erythro-1,2,3-trihydroxypropyl)dihydropteridine triphosphate + 3 H2O -> Dihydroneopterin + 2 H+ + 3 Phosphate  (cytosol)
   Genes: NP_812619.1

2. Formimidoyltransferase cyclodeaminase reversible, EC 4.3.1.4
   2 H+ + 5forthf c -> 5,10-Methenyltetrahydrofolate + Ammonium  (cytosol)

3. Methenyltetrahydrofolate cyclohydrolase, EC 3.5.4.9
   H2O + 5,10-Methenyltetrahydrofolate <-> 10-Formyltetrahydrofolate + H+  (cytosol)
   Genes: G_NP_809650_1 or NP_810520.1 or NP_811603.1

4. Formyltetrahydrofolate deformylase, EC 3.5.1.10
   10-Formyltetrahydrofolate + H2O -> Formate + H+ + 5,6,7,8-Tetrahydrofolate  (cytosol)
   Genes: NP_810294.1

5. Formate-tetrahydrofolate ligase, EC 6.3.4.3
   ATP + Formate + 5,6,7,8-Tetrahydrofolate -> 10-Formyltetrahydrofolate + ADP + Phosphate  (cytosol)
   Genes: G_NP_809650_1 or NP_810520.1

6. Formimidoyltransferase cyclodeaminase, EC 4.3.1.4
   L-Glutamate + 5forthf c <-> H+ + 5,6,7,8-Tetrahydrofolate + N-Formimidoyl-L-glutamate  (cytosol)
   Genes: NP_811605.1

7. Glycine Cleavage System, EC 2.1.2.10
   Glycine + NAD+ + 5,6,7,8-Tetrahydrofolate -> CO2 + 5,10-Methylenetetrahydrofolate + NADH + Ammonium  (cytosol)
   Genes: G_NP_810060_1 or NP_810455.1 or NP_811432.1 or NP_812098.1 or NP_813495.1 or (G_NP_810060_1 and NP_811432.1) or (G_NP_810060_1 and NP_812098.1) or (G_NP_810060_1 and NP_813495.1) or (G_NP_811432_1 and NP_812098.1) or (G_NP_811432_1 and NP_813495.1) or (G_NP_812098_1 and NP_813495.1) or (G_NP_810060_1 and NP_811432.1 and NP_812098.1) or (G_NP_810060_1 and NP_811432.1 and NP_813495.1) or (G_NP_810060_1 and NP_812098.1 and NP_813495.1) or (G_NP_810060_1 and NP_811432.1 and NP_812098.1 and NP_813495.1)

8. Methylenetetrahydrofolate dehydrogenase (NADP), EC 1.5.1.5
   5,10-Methylenetetrahydrofolate + NADP+ <-> 5,10-Methenyltetrahydrofolate + NADPH  (cytosol)
   Genes: G_NP_809650_1 or NP_810520.1

9. Tetrahydrofolate aminomethyltransferase, EC 2.1.2.10
   H2O + 5,10-Methenyltetrahydrofolate -> 5-Formyltetrahydrofolate + H+  (cytosol)
   Genes: NP_809651.1

10. Aminomethyltransferase, EC 2.1.2.10
   5-Formyltetrahydrofolate + H+ -> H2O + 5,10-Methenyltetrahydrofolate  (cytosol)
   Genes: NP_813495.1

11. 5-Formyltetrahydrofolate, EC 2.1.2.5
   5-Formyltetrahydrofolate + L-Glutamate + H+ -> 5,6,7,8-Tetrahydrofolate + N-Formyl-L-glutamate  (cytosol)
   Genes: NP_811605.1

12. 5,10-methylenetetrahydrofolate reductase (NADH), EC 1.5.1.20
   2 H+ + 5,10-Methylenetetrahydrofolate + NADH -> 5-Methyltetrahydrofolate + NAD+  (cytosol)
   Genes: NP_812732.1

13. 5 10 methylenetetrahydrofolatereductase  NADPH, EC 1.5.1.20
   2 H+ + 5,10-Methylenetetrahydrofolate + NADPH -> 5-Methyltetrahydrofolate + NADP+  (cytosol)
   Genes: NP_812732.1

14. Glycolaldehyde dehydrogenase, EC 1.2.1.21
   Glycolaldehyde + H2O + NAD+ -> Glycolate + 2 H+ + NADH  (cytosol)

15. 2-amino-4-hydroxy-6-hydroxymethyldihydropteridine diphosphokinase
   ATP + 2 Amino 4 hydroxy 6 hydroxymethyl 7 8 dihydropteridine -> AMP + H+ + 2 Amino 4 hydroxy 6 hydroxymethyl 7 8 dihydropteridine diphosphate C7H8N5O8P2  (cytosol)
   Genes: NP_812128.1

16. Dihydropteroate synthase, EC 2.5.1.15
   4-Aminobenzoate + 2 Amino 4 hydroxy 6 hydroxymethyl 7 8 dihydropteridine diphosphate C7H8N5O8P2 -> Dihydropteroate + Diphosphate  (cytosol)
   Genes: NP_812557.1

17. Dihydrofolate reductase
   7,8-Dihydrofolate + NADP+ <-> NADPH + Folate  (cytosol)
   Genes: NP_810961.1

18. Folate reductase, EC 1.5.1.3
   NADPH + Folate -> 7,8-Dihydrofolate + NADP+  (cytosol)
   Genes: NP_810961.1

Genes: NP_812619.1, NP_810961.1, NP_812557.1, NP_813495.1, NP_810294.1, G_NP_809650_1, NP_810520.1, NP_811605.1, G_NP_810060_1, NP_810455.1, NP_811432.1, NP_812098.1, G_NP_811432_1, G_NP_812098_1, NP_812128.1, NP_811603.1, NP_812732.1, NP_809651.1

Subsystem: Folate Metabolism